Cardiolipin Biosynthesis CL(i-13:0/i-21:0/a-17:0/a-21:0) (SMP0059900, PW060846)

Organism: Homo sapiens
Category: Disease

Summary
Cardiolipin (CL) is an important component of the inner mitochondrial membrane where it constitutes about 20% of the total lipid composition. It is essential for the optimal function of numerous enzymes that are involved in mitochondrial energy metabolism. (Wikipedia) Cardiolipin biosynthesis occurs mainly in the mitochondria, but there also exists an alternative synthesis route for CDP-diacylglycerol that takes place in the endoplasmic reticulum. This second route may supplement this pathway. All membrane-localized enzymes are coloured dark green in the image. First, dihydroxyacetone phosphate (or glycerone phosphate) from glycolysis is used by the cytosolic enzyme glycerol-3-phosphate dehydrogenase [NAD(+)] to synthesize sn-glycerol 3-phosphate. Second, the mitochondrial outer membrane enzyme glycerol-3-phosphate acyltransferase esterifies an acyl-group to the sn-1 position of sn-glycerol 3-phosphate to form 1-acyl-sn-glycerol 3-phosphate (lysophosphatidic acid or LPA). Third, the enzyme 1-acyl-sn-glycerol-3-phosphate acyltransferase converts LPA into phosphatidic acid (PA or 1,2-diacyl-sn-glycerol 3-phosphate) by esterifying an acyl-group to the sn-2 position of the glycerol backbone. PA is then transferred to the inner mitochondrial membrane to continue cardiolipin synthesis. Fourth, magnesium-dependent phosphatidate cytidylyltransferase catalyzes the conversion of PA into CDP-diacylglycerol. Fifth, CDP-diacylglycerol--glycerol-3-phosphate 3-phosphatidyltransferase synthesizes phosphatidylglycerophosphate (PGP). Sixth, phosphatidylglycerophosphatase and protein-tyrosine phosphatase dephosphorylates PGP to form phosphatidylglycerol (PG). Last, cardiolipin synthase catalyzes the synthesis of cardiolipin by transferring a phosphatidyl group from a second CDP-diacylglycerol to PG. It requires a divalent metal cation cofactor. Newly synthesized cardiolipins undergo remodeling, a process carried out by the enzyme tafazzin. A mutated tafazzin gene disrupts this post-synthetic remodeling and causes Barth syndrome (BTHS), an X-linked human disease (PMID: 16973164). BTHS patients seem to lack acyl specificity and consequently, many potential cardiolipin species can exist (PMID: 16226238).

Proteins
Phosphatidate cytidylyltransferase 2 (CDS2, O95674); Cardiolipin synthase (CRLS1, Q9UJA2); CDP-diacylglycerol--glycerol-3-phosphate 3-phosphatidyltransferase, mitochondrial (PGS1, Q32NB8); Glycerol-3-phosphate acyltransferase 1, mitochondrial (GPAM, Q9HCL2); Glycerol-3-phosphate dehydrogenase [NAD(+)], cytoplasmic (GPD1, P21695); Phosphatidylglycerophosphatase and protein-tyrosine phosphatase 1 (PTPMT1, Q8WUK0); 1-acyl-sn-glycerol-3-phosphate acyltransferase epsilon (AGPAT5, Q9NUQ2)

Metabolites
CDP-DG(a-17:0/a-21:0); CDP-DG(i-13:0/i-21:0); CL(i-13:0/i-21:0/a-17:0/a-21:0); Coenzyme A; Cytidine monophosphate; Cytidine triphosphate; Dihydroxyacetone phosphate; Glycerol 3-phosphate; Hydrogen Ion; Isoheneicosanoyl-CoA; Isotridecanoyl-CoA; LPA(i-13:0/0:0); NAD; NADH; PA(i-13:0/i-21:0); PG(i-13:0/i-21:0); PGP(i-13:0/i-21:0); Phosphate; Pyrophosphate; Water

Steps
1. NADH + Dihydroxyacetone phosphate + Hydrogen Ion => NAD + Glycerol 3-phosphate; catalyst: Glycerol-3-phosphate dehydrogenase [NAD(+)], cytoplasmic (GPD1)
2. Isotridecanoyl-CoA + Glycerol 3-phosphate => Coenzyme A + LPA(i-13:0/0:0); catalyst: Glycerol-3-phosphate acyltransferase 1, mitochondrial (GPAM)
3. LPA(i-13:0/0:0) + Isoheneicosanoyl-CoA => Coenzyme A + PA(i-13:0/i-21:0); catalyst: 1-acyl-sn-glycerol-3-phosphate acyltransferase epsilon (AGPAT5)
4. Cytidine triphosphate + PA(i-13:0/i-21:0) => CDP-DG(i-13:0/i-21:0) + Pyrophosphate; catalyst: Phosphatidate cytidylyltransferase 2 (CDS2); EC 2.7.7.41
5. CDP-DG(i-13:0/i-21:0) + Glycerol 3-phosphate => Cytidine monophosphate + PGP(i-13:0/i-21:0); catalyst: CDP-diacylglycerol--glycerol-3-phosphate 3-phosphatidyltransferase, mitochondrial (PGS1); EC 2.7.8.5
6. PGP(i-13:0/i-21:0) + Water => PG(i-13:0/i-21:0) + Phosphate; catalyst: Phosphatidylglycerophosphatase and protein-tyrosine phosphatase 1 (PTPMT1)
7. CDP-DG(a-17:0/a-21:0) + PG(i-13:0/i-21:0) => Cytidine monophosphate + CL(i-13:0/i-21:0/a-17:0/a-21:0); catalyst: Cardiolipin synthase (CRLS1)

Linked pathways
Glycolysis via Dihydroxyacetone phosphate

References
PMID 16678169, PMID 21173190, PMID 22409430, PMID 18238778, PMID 16460752, PMID 24549054, PMID 7772607, PMID 14702039, PMID 17974005